Lipopolysaccharide biosynthesis in Dermacoccus nishinomiyaensis
Subsystem of Dermacoccus_nishinomiyaensis (opencobra/cobratoolbox), a genome-scale metabolic model of Dermacoccus nishinomiyaensis. It holds 29 reactions and 3 genes.

reaction | equation | compartment | EC | gene rule | PMID
3-Deoxy-D-manno-octulosonate synthase | D-Arabinose + pyruvate => 3-Deoxy-D-manno-2-octulosonate | cytosol | - | unknown gene | -
3-deoxy-manno-octulosonate cytidylyltransferase | CTP + 3-Deoxy-D-manno-2-octulosonate => CMP-3-deoxy-D-manno-octulosonate + Diphosphate | cytosol | 2.7.7.38 | g.244937.CDS.1830 | -
3-deoxy-D-manno-octulosonic acid transferase | CMP-3-deoxy-D-manno-octulosonate + KDO-lipid IV(A) <=> CMP + H+ + KDO(2)-lipid IV(A) | cytosol | - | unknown gene | -
Endotoxin Synthesis (lauroyl transferase) | Dodecanoyl-ACP (n-C12:0ACP) + KDO(2)-lipid IV(A) => acyl carrier protein + KDO(2)-lipid IV(A) with laurate | cytosol | 2.3.1.241 | unknown gene | -
Endotoxin Synthesis (myristoyl transferase) | KDO(2)-lipid IV(A) with laurate + Myristoyl-ACP (n-C14:0ACP) => acyl carrier protein + KDO(2)-lipid (A) | cytosol | 2.3.1.243 | unknown gene | -
heptosyltransferase I (LPS core synthesis) | ADP-L-glycero-D-manno-heptose + KDO(2)-lipid (A) => ADP + H+ + heptosyl-kdo2-lipidA | cytosol | 2.4 | unknown gene | -
heptosyltransferase II (LPS core synthesis) | ADP-L-glycero-D-manno-heptose + heptosyl-kdo2-lipidA => ADP + H+ + heptosyl-heptosyl-kdo2-lipidA | cytosol | 2 | unknown gene | -
LPS heptose kinase I (LPS core synthesis) | ATP + heptosyl-heptosyl-kdo2-lipidA => ADP + H+ + phospho-heptosyl-heptosyl-kdo2-lipidA | cytosol | - | unknown gene | -
heptosyltransferase III (LPS core synthesis) | ADP-L-glycero-D-manno-heptose + phospho-heptosyl-heptosyl-kdo2-lipidA => ADP + H+ + heptosyl-phospho-heptosyl-heptosyl-kdo2-lipidA | cytosol | - | unknown gene | -
LPS heptose kinase II (LPS core synthesis) | ATP + heptosyl-phospho-heptosyl-heptosyl-kdo2-lipidA => ADP + H+ + phospho-heptosyl-phospho-heptosyl-heptosyl-kdo2-lipidA | cytosol | - | unknown gene | -
3-deoxy-D-manno-octulosonic acid transferase III (LPS core biosynthesis) | CMP-3-deoxy-D-manno-octulosonate + phospho-heptosyl-phospho-heptosyl-heptosyl-kdo2-lipidA => CMP + H+ + kdo-phospho-heptosyl-phospho-heptosyl-heptosyl-kdo2-lipidA | cytosol | - | unknown gene | -
rhamnosyltransferase I (LPS core biosynthesis) | dTDP-L-rhamnose + kdo-phospho-heptosyl-phospho-heptosyl-heptosyl-kdo2-lipidA => dTDP + H+ + inner core oligosaccharide lipid A (E coli) | cytosol | - | unknown gene | -
glucosyltransferase I (LPS core synthesis) | inner core oligosaccharide lipid A (E coli) + UDPglucose => glucosyl-inner core oligosaccharide lipid A + H+ + UDP | cytosol | - | unknown gene | -
galactosyltransferase I (LPS core synthesis) | glucosyl-inner core oligosaccharide lipid A + UDPglucose => galactosyl-glucosyl-inner core oligosaccharide lipid A + H+ + UDP | cytosol | - | unknown gene | -
glucosyltransferase II (LPS core synthesis) | galactosyl-glucosyl-inner core oligosaccharide lipid A + UDPglucose => glucosyl-galactosyl-glucosyl-inner core oligosaccharide lipid A + H+ + UDP | cytosol | - | unknown gene | -
glucosyltransferase III (LPS core synthesis) | glucosyl-galactosyl-glucosyl-inner core oligosaccharide lipid A + UDPglucose => glucosyl-glucosyl-galactosyl-glucosyl-inner core oligosaccharide lipid A + H+ + UDP | cytosol | - | unknown gene | -
heptosyltransferase IV (LPS core synthesis) | ADP-L-glycero-D-manno-heptose + glucosyl-glucosyl-galactosyl-glucosyl-inner core oligosaccharide lipid A => ADP + core oligosaccharide lipid A + H+ | cytosol | 2.4.1.56 | unknown gene | -
3-deoxy-D-manno-octulosonic acid transferase | CMP-3-deoxy-D-manno-octulosonate + 2,3,23-Tetrakis(beta-hydroxymyristoyl)-D-glucosaminyl-1,6-beta-D-glucosamine 1,4-bisphosphate => CMP + H+ + KDO-lipid IV(A) | cytosol | 2.4.99.12 | unknown gene | -
sedoheptulose 7-phosphate isomerase (reversible) | Sedoheptulose 7-phosphate <=> D-Glycero-D-manno-heptose 7-phosphate | cytosol | - | unknown gene | -
D-glycero-D-manno-heptose 7-phosphate kinase | ATP + D-Glycero-D-manno-heptose 7-phosphate => ADP + D-Glycero-D-manno-heptose 1,7-bisphosphate + H+ | cytosol | - | unknown gene | -
D-glycero-D-manno-heptose 1,7-bisphosphate phosphatase | D-Glycero-D-manno-heptose 1,7-bisphosphate + H2O => D-Glycero-D-manno-heptose 1-phosphate + phosphate | cytosol | - | g.244937.CDS.1590 | -
D-glycero-D-manno-hepose 1-phosphate adenyltransferase | ATP + D-Glycero-D-manno-heptose 1-phosphate + H+ => ADP-D-glycero-D-manno-heptose + Diphosphate | cytosol | 2.7.7.70 | unknown gene | -
ADP-D-glycero-D-manno-heptose epimerase | ADP-D-glycero-D-manno-heptose => ADP-L-glycero-D-manno-heptose | cytosol | 5.1.3.20 | unknown gene | -
dTDP-4-dehydrorhamnose reductase, reversible | dTDP-4-dehydro-6-deoxy-L-mannose(2-) + H+ + NADPH <=> dTDP-L-rhamnose + NADP+ | cytosol | - | g.244937.CDS.393 or g.244937.CDS.393 | -
UDP-3-O-acetylglucosamine deacetylase | H2O + UDP-3-O-(3-hydroxytetradecanoyl)-N-acetylglucosamine => acetate + UDP-3-O-(3-hydroxytetradecanoyl)-D-glucosamine | cytosol | 3.5.1.108 | unknown gene | -
UDP-3-O-(3-hydroxymyristoyl)glucosamine acyltransferase | (R)-3-Hydroxytetradecanoyl-[acyl-carrier protein] + UDP-3-O-(3-hydroxytetradecanoyl)-D-glucosamine => acyl carrier protein + H+ + UDP-2,3-bis(3-hydroxytetradecanoyl)glucosamine | cytosol | 2.3.1.191 | unknown gene | -
Lipid A disaccaride synthase | 2,3-Bis(3-hydroxytetradecanoyl)-beta-D-glucosaminyl 1-phosphate + UDP-2,3-bis(3-hydroxytetradecanoyl)glucosamine => H+ + Lipid A Disaccharide + UDP | cytosol | 2.4.1.182 | unknown gene | -
Tetraacyldisaccharide 4kinase | ATP + Lipid A Disaccharide => ADP + H+ + 2,3,23-Tetrakis(beta-hydroxymyristoyl)-D-glucosaminyl-1,6-beta-D-glucosamine 1,4-bisphosphate | cytosol | 2.7.1.130 | unknown gene | -
UDP-sugar hydrolase | H2O + UDP-2,3-bis(3-hydroxytetradecanoyl)glucosamine => 2 H+ + 2,3-Bis(3-hydroxytetradecanoyl)-beta-D-glucosaminyl 1-phosphate + UMP | cytosol | 3.6.1.54 | unknown gene | -